AGORA2 Helicobacter pylori Hp P 13b: CoA synthesis
Organism: Helicobacter pylori Hp P 13b
11 reactions and 10 genes.
Reactions are grouped by the subsystem they have in other AGORA2 strains.

1. acyl-carrier protein synthase, EC 2.7.8.7
   apoprotein + CoA => acyl carrier protein + H+ + adenosine 3,5-bismonophosphate(4-)  (cytoplasm)
   Genes: AYS36_RS05100

2. 3-methyl-2-oxobutanoate hydroxymethyltransferase, EC 2.1.2.11
   3-methyl-2-oxobutanoate + H2O + 5,10-Methylenetetrahydrofolate => 2-Dehydropantoate + 5,6,7,8-Tetrahydrofolate  (cytoplasm)
   Genes: 992107.3.484.peg

3. 2 dehydropantoate 2 reductase, EC 1.1.1.169
   2-Dehydropantoate + H+ + NADPH <=> NADP+ + (R)-Pantoate  (cytoplasm)
   Genes: WP_001207799.1 or AYS36_RS02085

4. pantothenate synthase, EC 6.3.2.1
   beta-alanine + ATP + (R)-Pantoate => AMP + H+ + (R)-Pantothenate + Diphosphate  (cytoplasm)
   Genes: 992107.3.82.peg

5. Pantothenate Kinase, EC 2.7.1.33
   ATP + (R)-Pantothenate => D-4-Phosphopantothenate + ADP + H+  (cytoplasm)
   Genes: 992107.3.1104_9.peg

6. Phosphopantothenate-Cysteine Ligase, EC 6.3.2.-, 6.3.2.5
   D-4-Phosphopantothenate + ATP + L-cysteine => N-((R)-4-Phosphopantothenoyl)-L-cysteine + AMP + H+ + Diphosphate  (cytoplasm)
   Genes: AYS36_RS05270

7. Phosphopantothenoylcysteine Decarboxylase, EC 4.1.1.36
   N-((R)-4-Phosphopantothenoyl)-L-cysteine + H+ => CO2 + Pantetheine 4-phosphate  (cytoplasm)
   Genes: 992107.3.1086.peg

8. Phosphopantetheine Adenylyltransferase (Ec 2.7.7.3)
   ATP + H+ + Pantetheine 4-phosphate => Dephospho-CoA + Diphosphate  (cytoplasm)
   Genes: 992107.3.1606_15.peg

9. Dephospho Coenzyme A Kinase, EC 2.7.1.24
   ATP + Dephospho-CoA => ADP + CoA + H+  (cytoplasm)
   Genes: 992107.3.1077_12.peg

10. ATP:Pantothenate 4-Phosphotransferase, EC 2.7.1.33
   ATP + pantetheine <=> ADP + H+ + Pantetheine 4-phosphate  (cytoplasm)
   Genes: 992107.3.1104_9.peg

11. (R)-4-Phosphopantothenate:L-Cysteine Ligase Ec:6.3.2.5
   D-4-Phosphopantothenate + CTP + L-cysteine => N-((R)-4-Phosphopantothenoyl)-L-cysteine + CMP + H+ + Diphosphate  (cytoplasm)
   Genes: 992107.3.1086.peg

Genes: AYS36_RS05100, 992107.3.1077_12.peg, WP_001207799.1, AYS36_RS02085, 992107.3.484.peg, 992107.3.82.peg, 992107.3.1104_9.peg, 992107.3.1086.peg, AYS36_RS05270, 992107.3.1606_15.peg